One subsystem of 203.100 (emmamglass/ProbioticsAndWomensHealth), a genome-scale metabolic model of Campylobacter rectus: 12 reactions and 10 genes.
The model file names no subsystems; reactions are grouped by the subsystem or pathway that their identifiers have in BiGG, VMH, KEGG or MetaCyc, so a group may be only a fragment of its pathway.
Identifiers like pws:A7983_01480 are KEGG genes, often of other species, which seem to stand in for this genome's matching genes.

1. N-Succinyl-LL-2,6-diaminoheptanedioate amidohydrolase, EC 3.5.1.18
   N-Succinyl-L-2,6-diaminopimelate + H2O ⇌ LL-2,6-Diaminopimelate + Succinate  (cytosol)
   Genes: pws:A7983_01480

2. Ll-Dap Aminotransferase, EC 2.6.1.83
   2-Oxoglutarate + LL-2,6-Diaminopimelate → tetrahydrodipicolinate + H2O + L-Glutamate + H+  (cytosol)
   Genes: noe:CLI64_20630

3. N-Succinyl-L-2,6-Diaminoheptanedioate:2-Oxoglutarate Amino-Transferase, EC 2.6.1.17
   2-Oxoglutarate + N-Succinyl-L-2,6-diaminopimelate ⇌ N-Succinyl-L-2-amino-6-oxopimelate + L-Glutamate  (cytosol)

4. Succinyl-Coa:2,3,4,5-Tetrahydropyridine-2,6-Dicarboxylate N-Succinyltransferase, EC 2.3.1.117
   H2O + Succinyl-CoA + tetrahydrodipicolinate ⇌ N-Succinyl-L-2-amino-6-oxopimelate + CoA  (cytosol)

5. (S)-2,3,4,5-tetrahydropyridine-2,6-dicarboxylate:NAD(P)+ oxidoreductase, EC 1.3.1.26
   NAD + tetrahydrodipicolinate ⇌ Dihydrodipicolinate + NADH + H+  (cytosol)
   Genes: crx:CRECT_2144

6. (S)-2,3,4,5-tetrahydropyridine-2,6-dicarboxylate:NAD(P)+ oxidoreductase, EC 1.3.1.26
   NADP + tetrahydrodipicolinate ⇌ NADPH + H+ + Dihydrodipicolinate  (cytosol)
   Genes: crx:CRECT_2144

7. LL-2,6-Diaminoheptanedioate 2-epimerase, EC 5.1.1.7
   LL-2,6-Diaminopimelate ⇌ meso-2,6-Diaminopimelate  (cytosol)

8. DAP-decarboxylase, EC 4.1.1.20
   meso-2,6-Diaminopimelate + H+ → L-Lysine + CO2  (cytosol)
   Genes: crx:CRECT_2085

9. N6-(L-1,3-Dicarboxypropyl)-L-Lysine:Nad+ Oxidoreductase (L-Lysine-Forming), EC 1.5.1.7
   Saccharopine + H2O + NAD ⇌ NADH + 2-Oxoglutarate + L-Lysine + H+  (cytosol)
   Genes: crx:CRECT_0309

10. Udp-N-Acetylmuramoyl-L-Alanyl-D-Glutamate:(L)-Meso-2,6-Diaminoheptanedioate Gamma-Ligase (Adp-Forming), EC 6.3.2.13
   UDP-N-acetylmuramoyl-L-alanyl-D-glutamate + ATP + meso-2,6-Diaminopimelate → UDP-N-acetylmuramoyl-L-alanyl-D-gamma-glutamyl-meso-2-6-diaminopimelate + ADP + Phosphate + H+  (cytosol)
   Genes: crx:CRECT_0107

11. UDP-N-acetylmuramoyl-L-alanyl-D-glutamyl-meso-2,6-diaminopimeloyl-D-alanyl-D-alanine synthetase, EC 6.3.2.10, 6.3.2.15
   ATP + Ala-Ala + UDP-N-acetylmuramoyl-L-alanyl-D-gamma-glutamyl-meso-2-6-diaminopimelate ⇌ UDP-N-acetylmuramoyl-L-alanyl-D-glutamyl-6-carboxy-L-lysyl-D-alanyl- D-alanine + ADP + Phosphate + H+  (cytosol)
   Genes: net:Neut_0908 or hmo:HM1_1592 or crx:CRECT_1182

12. meso-2,6-diaminoheptanedioate:NADP+ oxidoreductase (deaminating), EC 1.4.1.16
   H2O + NADP + meso-2,6-Diaminopimelate ⇌ L-2-Amino-6-oxopimelate + NADPH + NH3 + H+  (cytosol)
   Genes: crx:CRECT_1233

Genes: pws:A7983_01480, crx:CRECT_2085, crx:CRECT_0309, crx:CRECT_0107, crx:CRECT_1233, net:Neut_0908, hmo:HM1_1592, crx:CRECT_1182, noe:CLI64_20630, crx:CRECT_2144

Subsystem: Lysine biosynthesis